One subsystem of AGORA2 Klebsiella pneumoniae UHKPC 52, a genome-scale metabolic model of Klebsiella pneumoniae UHKPC 52, version 2.01: 5 reactions and 9 genes.
Reactions are grouped by the subsystem they have in other AGORA2 strains.

reaction | equation | compartment | EC | gene rule | PMID
Cystathionine Gamma-Lyase | H2O + selenomethionine <=> 2-Oxobutanoate + Methaneselenol + Ammonium | cytoplasm | 4.4.1.1 | Y974_RS19185 | -
Se-Adenosylselenohomocysteine Hydrolase | H2O + Se-Adenosylselenohomocysteine => Adenosine + Selenohomocysteine | cytoplasm | 3.3.1.1 | WP_002890202.1 or Y974_RS05225 or WP_002893884.1 | -
Selanocystathionine Beta-Synthase | Selenohomocysteine + L-serine => H2O + Selenocystathionine | cytoplasm | 4.2.1.22 | Y974_RS14105 or WP_004150913.1 | -
Selenophosphate Synthase | ATP + H2O + Selenide => AMP + phosphate + Selenophosphate | cytoplasm | 2.7.9.3 | Y974_RS25080 or WP_002920552.1 | -
selenocysteine synthase | Selenophosphate + L-Seryl-tRNA(Sec) => H+ + phosphate + L-Selenocysteinyl-tRNA(Sec) | cytoplasm | 2.9.1.1 | WP_004151211.1 | -

Genes: Y974_RS19185, WP_002890202.1, Y974_RS05225, WP_002893884.1, WP_004151211.1, Y974_RS14105, WP_004150913.1, Y974_RS25080, WP_002920552.1

Subsystem: Selenoamino acid metabolism